AGORA2 Kingella denitrificans isolate GC77: genome-scale metabolic model of Kingella denitrificans isolate GC77 (version 2.01)
AGORA2 reconstructs the metabolism of human-associated microbes: drafts from KBase/ModelSEED refined with the DEMETER pipeline (Heinken et al. 2023, PMID 36658342).

The model has 996 reactions, 960 metabolites and 437 genes. Metabolites by compartment: cytoplasm 794, extracellular 83, periplasm 83.
Reactions are grouped by the subsystem they have in other AGORA2 strains.

Subsystems (reactions, genes):
- Transport, periplasmatic: 176, 0
- Glycerophospholipid metabolism: 131, 17
- Fatty acid synthesis: 106, 6
- Exchange/demand reaction: 92, 106
- Nucleotide interconversion: 44, 20
- Lipopolysaccharide biosynthesis: 30, 16
- Valine, leucine, and isoleucine metabolism: 23, 12
- Glycolysis/gluconeogenesis: 22, 19
- Cell wall biosynthesis: 21, 16
- Folate metabolism: 19, 11
- Peptide metabolism: 18, 3
- Terpenoid backbone biosynthesis: 18, 11
- Ubiquinone and other terpenoid-quinone biosynthesis: 15, 5
- Citric acid cycle: 14, 10
- Pentose phosphate pathway: 14, 13
- Methionine and cysteine metabolism: 13, 10
- Pyruvate metabolism: 12, 14
- Arginine and proline metabolism: 12, 9
- Glycine, serine, alanine, and threonine metabolism: 12, 11
- Purine synthesis: 11, 10
- Phenylalanine metabolism: 11, 11
- CoA synthesis: 10, 7
- Vitamin B2 metabolism: 10, 8
- Vitamin B6 metabolism: 9, 6
- Pyrimidine synthesis: 9, 17
- NAD metabolism: 9, 6
- Purine catabolism: 8, 5
- Tryptophan metabolism: 8, 7
- Respiration: 8, 5
- Glutamate metabolism: 7, 6
- Aminosugar metabolism: 7, 8
- Alanine and aspartate metabolism: 7, 6
- Heme synthesis: 7, 6
- Vitamin B12 metabolism: 6, 1
- Urea cycle: 5, 5
- Lysine metabolism: 5, 4
- Fructose and mannose metabolism: 5, 5
- Beta-alanine metabolism: 4, 2
- Butanoate metabolism: 4, 3
- Cholesterol metabolism: 4, 3
- Propanoate metabolism: 3, 3
- Glutathione metabolism: 3, 4
- Histidine metabolism: 3, 3
- Inositol phosphate metabolism: 3, 2
- Nitrogen metabolism: 3, 2
- Tyrosine metabolism: 3, 4
- Fatty acid oxidation: 2, 3
- Nucleotide salvage pathway: 2, 2
- Biotin metabolism: 2, 3
- Pyrimidine catabolism: 2, 2
- Nucleotide sugar metabolism: 2, 3
- Galactose metabolism: 2, 2
- tRNA Charging: 2, 2
- Glyoxylate and dicarboxylate metabolism: 2, 2
- Others: 2, 2
- ROS detoxification: 2, 2
- Thiamine metabolism: 2, 3
- Unassigned: 2, 1
- Benzoate degradation: 1, 1
- Pentose and glucuronate interconversions: 1, 1
- Tetrahydrobiopterin metabolism: 1, 1
- Miscellaneous: 1, 2
- Biosynthesis of siderophore group nonribosomal peptides: 1, 1
- Oxidative phosphorylation: 1, 1
- Sulfur metabolism: 1, 1
- Reactions with no subsystem: 1, 0